fatty acid biosynthesis initiation I in an organism or community that the file does not name
Subsystem of Pelethosoma_merdigallinarum_corn_gapFilled_adapted (ParkinsonLab/Chicken_microbiome), a genome-scale metabolic model of an organism or community that the file does not name. It holds 9 reactions and 1 gene.
The model file names no subsystems; reactions are grouped by the subsystem or pathway that their identifiers have in BiGG, VMH, KEGG or MetaCyc, so a group may be only a fragment of its pathway.

- H+ + Octanoyl-ACP + Malonyl-acyl-carrierprotein- => CO2 + 3-oxodecanoyl-acp + ACP in the cytosol. Octanoyl-[acyl-carrier protein]:malonyl-[acyl-carrier-protein] C-acyltransferase (decarboxylating) (EC 2.3.1.85, 2.3.1.86), encoded by k141_293_10312_9491.
- Acetyl-CoA + ACP <=> CoA + Acetyl-ACP in the cytosol. acetyl-CoA:[acyl-carrier-protein] S-acetyltransferase (EC 2.3.1.85, 2.3.1.86), encoded by k141_293_10312_9491.
- H+ + Malonyl-acyl-carrierprotein- + Acetyl-ACP => CO2 + Acetoacetyl-ACP + ACP in the cytosol. Acyl-[acyl-carrier-protein]:malonyl-[acyl-carrier-protein] C-acyltransferase (decarboxylating) (EC 2.3.1.85, 2.3.1.86), encoded by k141_293_10312_9491.
- ACP + Malonyl-CoA => CoA + Malonyl-acyl-carrierprotein- in the cytosol. Malonyl-CoA:[acyl-carrier-protein] S-malonyltransferase (EC 2.3.1.85, 2.3.1.86), encoded by k141_293_10312_9491.
- H+ + Myristoyl-ACP + Malonyl-acyl-carrierprotein- => CO2 + 3-oxohexadecanoyl-acp + ACP in the cytosol. Tetradecanoyl-[acyl-carrier protein]:malonyl-[acyl-carrier-protein] C-acyltransferase (decarboxylating) (EC 2.3.1.85, 2.3.1.86), encoded by k141_293_10312_9491.
- H+ + Dodecanoyl-ACP + Malonyl-acyl-carrierprotein- => CO2 + 3-oxotetradecanoyl-acp + ACP in the cytosol. dodecanoyl-[acyl-carrier-protein]:malonyl-[acyl-carrier-protein] C-acyltransferase (decarboxylating) (EC 2.3.1.85, 2.3.1.86), encoded by k141_293_10312_9491.
- H+ + Butyryl-ACP + Malonyl-acyl-carrierprotein- => CO2 + 3-Oxohexanoyl-[acp] + ACP in the cytosol. butyryl-[acyl-carrier protein]:malonyl-[acyl-carrier-protein] C-acyltransferase (decarboxylating) (EC 2.3.1.85, 2.3.1.86), encoded by k141_293_10312_9491.
- H+ + Decanoyl-ACP + Malonyl-acyl-carrierprotein- => CO2 + 3-oxododecanoyl-acp + ACP in the cytosol. Decanoyl-[acyl-carrier protein]:malonyl-[acyl-carrier-protein] C-acyltransferase (decarboxylating) (EC 2.3.1.85, 2.3.1.86), encoded by k141_293_10312_9491.
- H+ + Hexanoyl-ACP + Malonyl-acyl-carrierprotein- => CO2 + 3-oxooctanoyl-acp + ACP in the cytosol. hexanoyl-[acyl-carrier protein]:malonyl-[acyl-carrier-protein] C-acyltransferase (decarboxylating) (EC 2.3.1.85, 2.3.1.86), encoded by k141_293_10312_9491.